One subsystem of AGORA2 Streptococcus pneumoniae 2070035, a genome-scale metabolic model of Streptococcus pneumoniae 2070035, version 2.01: 155 reactions and 111 genes.

reaction | equation | compartment | EC | gene rule | PMID
Demand for ATP, Cytosolic | ATP + Water → ADP + proton + hydrogenphosphate | cytosol | - | - | -
DNA replication | → DNA replication | cytosol | - | AMCSP03_RS13545 and AMCSP03_RS07815 and AMCSP03_RS13540 and AMCSP03_RS07805 and AMCSP03_RS08040 and AMCSP03_RS11565 and AMCSP03_RS11000 and AMCSP03_RS09060 and AMCSP03_RS06700 and unknown gene and AMCSP03_RS11560 and AMCSP03_RS10870 and AMCSP03_RS09565 and AMCSP03_RS09080 and AMCSP03_RS08950 and AMCSP03_RS07885 and AMCSP03_RS06915 and AMCSP03_RS08235 and AMCSP03_RS09435 and AMCSP03_RS08875 and AMCSP03_RS10110 and AMCSP03_RS09640 and unknown gene | -
Protein biosynthesis | → Protein biosynthesis | cytosol | - | AMCSP03_RS10495 and AMCSP03_RS10105 and AMCSP03_RS13590 and AMCSP03_RS04340 and AMCSP03_RS04380 and AMCSP03_RS04395 and AMCSP03_RS09030 and AMCSP03_RS04410 and AMCSP03_RS04365 and AMCSP03_RS10470 and AMCSP03_RS10635 and AMCSP03_RS05225 and AMCSP03_RS04405 and AMCSP03_RS09785 and AMCSP03_RS09815 and AMCSP03_RS04350 and AMCSP03_RS13005 and AMCSP03_RS04760 and AMCSP03_RS04345 and AMCSP03_RS04465 and AMCSP03_RS04330 and AMCSP03_RS04355 and unknown gene and AMCSP03_RS07125 and AMCSP03_RS04420 and AMCSP03_RS09020 and AMCSP03_RS04370 and AMCSP03_RS12940 and AMCSP03_RS13340 and AMCSP03_RS05325 and AMCSP03_RS12190 and AMCSP03_RS04385 and AMCSP03_RS05350 and AMCSP03_RS04455 and AMCSP03_RS07685 and AMCSP03_RS04755 and AMCSP03_RS07120 and AMCSP03_RS06145 and AMCSP03_RS05975 and AMCSP03_RS10120 and AMCSP03_RS04390 and AMCSP03_RS04335 and AMCSP03_RS04325 and AMCSP03_RS04445 and AMCSP03_RS04360 and AMCSP03_RS04400 and AMCSP03_RS05335 and AMCSP03_RS04450 and AMCSP03_RS04640 and AMCSP03_RS06745 and AMCSP03_RS04375 and AMCSP03_RS07690 and AMCSP03_RS05925 and AMCSP03_RS12895 and AMCSP03_RS05330 and AMCSP03_RS10995 and AMCSP03_RS10115 and AMCSP03_RS04635 and AMCSP03_RS06815 and AMCSP03_RS04565 and AMCSP03_RS07545 and AMCSP03_RS04415 and AMCSP03_RS13460 and AMCSP03_RS07020 and (AMCSP03_RS03775 or AMCSP03_RS13640) and AMCSP03_RS12725 and AMCSP03_RS12685 and AMCSP03_RS06465 and AMCSP03_RS08365 and AMCSP03_RS05915 and AMCSP03_RS04425 and AMCSP03_RS13390 and AMCSP03_RS07405 and (AMCSP03_RS12320 or AMCSP03_RS13010 or AMCSP03_RS08430) and AMCSP03_RS05850 and AMCSP03_RS08370 and AMCSP03_RS12820 | -
RNA transcription | → RNA transcription | cytosol | - | AMCSP03_RS12035 and AMCSP03_RS09465 and AMCSP03_RS12040 and AMCSP03_RS12470 and AMCSP03_RS08880 and AMCSP03_RS04460 and unknown gene and AMCSP03_RS05775 and AMCSP03_RS09470 and AMCSP03_RS10200 and AMCSP03_RS06765 and unknown gene and AMCSP03_RS09570 | -
Boundary reactions, cytosol, leaves the system: 5-deoxyribose; 5-Methylthio-D-ribose; Hydroquinone; Sodium; Ubiquinol-8; teichuronic acid (GlcA + GalNac, 45 repeating unit).
Boundary reactions, cytosol, both ways: 4,5-dihydroxy-2,3-pentanedione; Produced biomass; Peptidoglycan polymer (n-1 subunits).
Boundary reactions, extracellular space, both ways: meso-2,6-Diaminoheptanedioate; 4-Aminobenzoate; 4-Amino-5-hydroxymethyl-2-methylpyrimidine; 7-Aminoclonazepam; Tyr-194 of apo-glycogenin protein (primer for glycogen synthesis); Acetate; Acetaldehyde; N-acetyl-D-glucosamine; N-acetylneuraminate; Adenine; Adenosylcobalamin; L-alanine; L-alanyl-L-aspartate; L-alanyl-L-glutamine; L-alanyl-L-glutamate; L-alanylglycine; L-alanyl-L-histidine; L-alanyl-L-leucine; L-alanyl-L-threonine; 7-Amino Nitrozepam; L-arabinose; Arbutin; L-arginine; L-asparagine; L-aspartate; Biotin; calcium(2+); Cadmium; cellobiose; L-cysteinylglycine; Chloramphenicol; Chloride; Carbon dioxide; Co2+; Cu2+; L-cysteine; Clonazepam; Gemcitabine; 2,2-Difluorodeoxyuridine; Ethanol; formaldehyde; Fe2+; Fe3+; Folate; Formate; D-Fructose; D-Galactose; galactitol; D-Glucosamine; D-glucose; D-glucuronate; L-glutamine; L-glutamate; Glycine; Glycyl-L-asparagine; Glycyl-L-aspartate; glycine betaine; Glycerol; Gly-Cys; Glycyl-L-glutamine; Glycyl-L-glutamate; glycogen, structure 2 (glycogenin-1,6-{7[1,4-Glc], 4[1,4-Glc]}); glycogen, structure 4 (glycogenin-1,6-{2[1,4-Glc], [1,4-Glc]}); glycogen, structure 5 (glycogenin-2[1,4-Glc]); Glycylleucine; Glycyl-L-methionine; Glycylphenylalanine; Glycylproline; Glycyl-L-tyrosine; proton; Water; Hydrogen sulfide; hyaluronan; hyaluronan degradation product 1; hyaluronan biosynthesis, precursor 1; Hg2+; L-histidine; L-isoleucine; Chicory inulin; potassium; Kestose (2 fru, 1 glc inulin-type fructo-oligosaccharide); Kestopentaose (4 fru, 1 glc inulin-type fructo-oligosaccharide); Kestotetraose (3 fru, 1 glc inulin-type fructo-oligosaccharide); L-lactate; Lactulose; Lactose; L-leucine; Maltose; Maltohexaose; maltotriose; D-Mannose; mannotriose (beta-1,4); D-Methionine; L-methionine; L-methionyl-L-alanine; L-methionine-R-sulfoxide; L-Methionine Sulfoxide; magnesium; Mn2+; D-Mannitol; Menaquinone 7; Sodium; Nicotinate; Nicotinamide; Nitrosochloramphenicol; Ammonium; NMN; Nitrate; Nitrazepam, Benzalin, Neozepam; O2; Ornithine; Lead; L-phenylalanine; Protoheme; hydrogenphosphate; (R)-Pantothenate; L-proline; Putrescine; Pyridoxine; Ubiquinone-8; Raffinose; Riboflavin; Salicin; D-glucitol; sulfate; Spermidine; Stachyose; Succinate; Sucrose; Thiamin; L-threonine; trimethylamine; Trimethylamine N-oxide; Trehalose; L-tryptophan; L-tyrosine; uracil; Urea; L-valine; Xanthine; aldehydo-D-xylose; Zinc.

Subsystem: Exchange/demand reaction